One subsystem of AGORA2 Salmonella enterica subsp enterica serovar Enteritidis str 642046 4 7, a genome-scale metabolic model of Salmonella enterica subsp enterica serovar Enteritidis str 642046 4 7, version 2.01: 44 reactions and 40 genes.

1. alcophosphamide:NAD+ oxidoreductase
   Aldophosphamide + proton + Nicotinamide adenine dinucleotide - reduced <-> Alcophosphamide + Nicotinamide adenine dinucleotide  (cytosol)
   Genes: SEEE4647_RS25310 or WP_000152558.1 or WP_000864924.1 or SEEE4647_RS46010 or SEEE4647_RS34995 or WP_000645184.1

2. 2-carboxybenzaldehyde dehydrogenase
   Water + Nicotinamide adenine dinucleotide + o-Formylbenzoic acid <-> 2 proton + Nicotinamide adenine dinucleotide - reduced + Phthalate  (cytosol)
   Genes: WP_000799940.1 or SEEE4647_RS31535 or WP_001289141.1

3. 2-Hydroxy-6-oxo-6-(2-carboxyphenyl)-hexa-2,4-dienoate hydrolase
   2-Hydroxy-6-oxo-6-(2-carboxyphenyl)-hexa-2,4-dienoate + Water <-> proton + 2-Oxopent-4-enoate + Phthalate  (cytosol)
   Genes: SEEE4647_RS43715

4. 2-Hydroxy-6-oxo-(2-aminophenyl)-hexa-2,4-dienoate benzoylhydrolase
   2-Hydroxy-6-oxo-(2-aminophenyl)-hexa-2,4-dienoate + Water <-> anthranilate + proton + 2-Oxopent-4-enoate  (cytosol)
   Genes: SEEE4647_RS43715

5. 2-Hydroxy-6-oxo-octa-2,4-dienoate acylhydrolase
   2-Hydroxy-6-oxo-octa-2,4-dienoate + Water <-> proton + 2-Oxopent-4-enoate + Propionate  (cytosol)
   Genes: SEEE4647_RS43715

6. Cyclohexylamine:oxygen oxidoreductase (deaminating)
   Cyclohexylamine + Water + O2 -> Cyclohexanone + Hydrogen peroxide + Ammonium  (cytosol)
   Genes: WP_000989184.1 or SEEE4647_RS28955

7. cyclohexane-1,2-dione acylhydrolase (decyclizing)
   6-Oxohexanoate + proton <-> Cyclohexan-1,2-dione + Water  (cytosol)
   Genes: SEEE4647_RS37635

8. Cyanohydrin benzaldehyde-lyase
   Cyanohydrin <-> hydrogen cyanide + Ketone  (cytosol)
   Genes: WP_001186140.1

9. cis-2-Chloro-4-carboxymethylenebut-2-en-1,4-olide cis-trans-isomerase
   cis-2-Chlorodienelactone <-> trans-2-Chlorodienelactone  (cytosol)
   Genes: SEEE4647_RS37640

10. cis-3-Chloro-2-propene-1-ol:NAD+ oxidoreductase
   cis-3-Chloro-2-propene-1-ol + Nicotinamide adenine dinucleotide <-> cis-3-Chloroallyl aldehyde + proton + Nicotinamide adenine dinucleotide - reduced  (cytosol)
   Genes: WP_000645184.1 or SEEE4647_RS25310 or WP_000152558.1 or WP_000864924.1 or SEEE4647_RS46010 or SEEE4647_RS34995

11. Cephalosporin-C acetylhdrolase
   Cephalosporin C + Water <-> Acetate + Deacetylcephalosporin C + proton  (cytosol)
   Genes: WP_000213959.1

12. 2,2-Dialkylglycine carboxylyase(amino-transferring)
   2,2-Dialkylglycine + 2 proton + Pyruvate <-> L-alanine + Carbon dioxide + Dialkyl ketone  (cytosol)
   Genes: WP_000780208.1

13. Malonyl-CoA:3,4-dichloroaniline N-malonyltransferase
   3,4-Dichloroaniline + Malonyl-CoA <-> N-(3,4-Dichlorophenyl)-malonamate + Coenzyme A  (cytosol)
   Genes: WP_000200329.1 or SEEE4647_RS43880

14. Dichloromethane chloride-lyase (chloride-hydrolysing)
   Dichloromethane + Water <-> 2 Hydrochloric Acid + formaldehyde  (cytosol)
   Genes: SEEE4647_RS33770 or SEEE4647_RS25665 or WP_000281718.1

15. formaldehyde:NAD+ oxidoreductase (mycothiol-formylating)
   formaldehyde + Mycothiol + Nicotinamide adenine dinucleotide <-> proton + Nicotinamide adenine dinucleotide - reduced + S-Formylmycothiol  (cytosol)
   Genes: WP_001289141.1 or SEEE4647_RS31535 or WP_000799940.1

16. 5,6-dihydro-5-fluorouracil amidohydrolase
   5,6-Dihydro-5-fluorouracil + Water <-> alpha-Fluoro-beta-ureidopropionic acid + proton  (cytosol)
   Genes: SEEE4647_RS29485

17. 5-deoxy-5-fluorocytidine aminohydrolase
   5-Deoxy-5-fluorocytidine + Water + proton <-> 5-Deoxy-5-fluorouridine + Ammonium  (cytosol)
   Genes: SEEE4647_RS44285

18. N-Formimino-L-aspartate iminohydrolase
   Water + N-Formimino-L-aspartate <-> N-Formyl-L-aspartate + Ammonium  (cytosol)
   Genes: SEEE4647_RS44355

19. ATP:5-fluorodeoxyuridine 5-phosphotransferase
   5-Fluorodeoxyuridine + ATP <-> 5-Fluorodeoxyuridine monophosphate + ADP  (cytosol)
   Genes: WP_001173663.1

20. ATP:5-fluorouridine 5-phosphotransferase
   5-Fluorouridine + ATP <-> 5-Fluorouridine monophosphate + ADP  (cytosol)
   Genes: SEEE4647_RS40500 or WP_000806786.1

21. 5-fluorouridine monophosphate:diphosphate phospho-alpha-D-ribosyl-transferase
   5-Fluorouracil + proton + 5-Phospho-alpha-D-ribose 1-diphosphate <-> 5-Fluorouridine monophosphate + Diphosphate  (cytosol)
   Genes: SEEE4647_RS24755 or WP_071590707.1

22. ATP:guanidinoethyyl-methyl-phosphate phosphotransferase
   ATP + Guanidinoethyl methyl phosphate <-> ADP + proton + N-Phosphoguanidinoethyl methyl phosphate  (cytosol)
   Genes: WP_000529555.1 or SEEE4647_RS29360

23. Trichloroethanol:NAD+ Oxidoreductase, EC 1.1.1.1
   Chloral Hydrate + proton + Nicotinamide adenine dinucleotide - reduced -> Trichloroethanol + Water + Nicotinamide adenine dinucleotide  (cytosol)
   Genes: WP_000152558.1 or WP_000864924.1 or SEEE4647_RS46010 or SEEE4647_RS25310 or SEEE4647_RS34995 or WP_000645184.1

24. 4-Hydroxymethylsalicylaldehyde: NAD+ Oxidoreductase
   2-Hydroxy-4-hydroxymethyl-benzaldehyde + Water + Nicotinamide adenine dinucleotide <-> 4-Hydroxymethylsalicylate + 2 proton + Nicotinamide adenine dinucleotide - reduced  (cytosol)
   Genes: WP_001289141.1 or SEEE4647_RS31535 or WP_000799940.1

25. 1-Hydroxy-2-naphthaldehyde: NAD+ Oxidoreductase
   1-Hydroxy-2-naphthaldehyde + Water + Nicotinamide adenine dinucleotide <-> 1-Hydroxy-2-naphthoate + 2 proton + Nicotinamide adenine dinucleotide - reduced  (cytosol)
   Genes: SEEE4647_RS31535 or WP_001289141.1 or WP_000799940.1

26. 2-hydroxy-6-oxocyclohexane-1-carbonyl-CoA hydrolase (decyclizing)
   6-Oxo-2-hydroxycyclohexane-1-carboxyl-CoA + Water <-> 3-Hydroxypimelyl-CoA + proton  (cytosol)
   Genes: SEEE4647_RS37550 or WP_000425484.1

27. 6-oxocyclohex-1-ene-1-carbonyl-CoA hydrolase (decyclizing)
   6-Ketoxycyclohex-1-ene-1-carboxyl-CoA + 2 Water <-> 3-Hydroxypimelyl-CoA + proton  (cytosol)
   Genes: SEEE4647_RS43715

28. 4-hydroxy-5-phenyltetrahydro-1,3-oxazin-2-one:NAD+ oxidoreductase
   4-Hydroxy-5-phenyltetrahydro-1,3-oxazin-2-one + Nicotinamide adenine dinucleotide <-> 5-Phenyl-1,3-oxazinane-2,4-dione + proton + Nicotinamide adenine dinucleotide - reduced  (cytosol)
   Genes: SEEE4647_RS25310 or SEEE4647_RS46010 or WP_000864924.1 or WP_000152558.1 or SEEE4647_RS34995 or WP_000645184.1

29. 3-Isopropylbut-3-enoyl-CoA thioesterase
   3-Isopropylbut-3-enoyl-CoA + Water <-> 3-Isopropylbut-3-enoic acid + Coenzyme A + 2 proton  (cytosol)
   Genes: SEEE4647_RS37550 or WP_000425484.1

30. 4-Isopropenyl-2-oxy-cyclohexanecarboxyl-CoA Hydrolase
   4-Isopropenyl-2-ketocyclohexane-1-carboxyl-CoA + Water <-> 3-Isopropenylpimelyl-CoA + proton  (cytosol)
   Genes: SEEE4647_RS43715

31. 2-Ketocyclohexane-1-carboxyl-CoA Hydrolase
   2-Oxocyclohexane-1-carbonyl-CoA + Water <-> 2 proton + Pimeloyl-CoA  (cytosol)
   Genes: SEEE4647_RS37550 or WP_000425484.1

32. ATP:5-methyldeoxycytidine-5-phosphate phosphotransferase
   ATP + Deoxy-5-methylcytidylate <-> 5-Methyldeoxycytidine diphosphate + ADP  (cytosol)
   Genes: WP_000224567.1

33. 3-Methylsalicylaldehyde: NAD+ Oxidoreductase
   Water + 2-Hydroxy-3-methylbenzaldehyde + Nicotinamide adenine dinucleotide <-> 3-Methylsalicylate + 2 proton + Nicotinamide adenine dinucleotide - reduced  (cytosol)
   Genes: WP_001289141.1 or SEEE4647_RS31535 or WP_000799940.1

34. 1-Naphthaldehyde: NAD+ Oxidoreductase
   1-Naphthaldehyde + Water + Nicotinamide adenine dinucleotide <-> alpha-Naphthoic acid + 2 proton + Nicotinamide adenine dinucleotide - reduced  (cytosol)
   Genes: WP_000799940.1 or WP_001289141.1 or SEEE4647_RS31535

35. 2-Naphthaldehyde: NAD+ Oxidoreductase
   2-Naphthaldehyde + Water + Nicotinamide adenine dinucleotide <-> beta-Naphthoic acid + 2 proton + Nicotinamide adenine dinucleotide - reduced  (cytosol)
   Genes: WP_001289141.1 or SEEE4647_RS31535 or WP_000799940.1

36. 6-Oxo-2-hydroxy-7-(4-chlorophenyl)-3,8,8-trichloroocta-2E,4E,7E-trienoate hydrolase
   6-Oxo-2-hydroxy-7-(4-chlorophenyl)-3,8,8-trichloroocta-2E,4E,7E- trienoate + Water <-> 2-(4-Chlorophenyl)-3,3-dichloropropenoate + proton + 2-Hydroxy-3-chloropenta-2,4-dienoate  (cytosol)
   Genes: SEEE4647_RS43715

37. Penicillin hydrolase
   Water + Penicillin <-> proton + Penicilloic acid  (cytosol)
   Genes: SEEE4647_RS29485

38. Penicillin G Hydrolase
   Water + Penicillin G -> Benzylpenicilloic acid + proton  (cytosol)
   Genes: SEEE4647_RS29485

39. Paraoxon Hydrolase
   Water + Paraoxon <-> 4-nitrophenolate + Diethylphosphoric acid + proton  (cytosol)
   Genes: SEEE4647_RS44800 or WP_001675137.1

40. Parathion Hydrolase
   Water + Parathion <-> 4-nitrophenolate + Diethylthiophosphoric acid + proton  (cytosol)
   Genes: SEEE4647_RS44800 or WP_001675137.1

41. 2-phenyl-1,3-propanediol monocarbamate:NAD+ oxidoreductase
   2-Phenyl-1,3-propanediol monocarbamate + Nicotinamide adenine dinucleotide <-> 3-Carbamoyl-2-phenylpropionaldehyde + proton + Nicotinamide adenine dinucleotide - reduced  (cytosol)
   Genes: SEEE4647_RS34995 or WP_000152558.1 or WP_000864924.1 or SEEE4647_RS46010 or SEEE4647_RS25310 or WP_000645184.1

42. trans-3-Chloro-2-propene-1-ol:NAD+ oxidoreductase
   Nicotinamide adenine dinucleotide + trans-3-Chloro-2-propene-1-ol <-> proton + Nicotinamide adenine dinucleotide - reduced + trans-3-Chloroallyl aldehyde  (cytosol)
   Genes: WP_000864924.1 or WP_000152558.1 or SEEE4647_RS46010 or SEEE4647_RS25310 or SEEE4647_RS34995 or WP_000645184.1

43. 6-thioinosine 5-monophosphate:NAD+ oxidoreductase
   6-Thioinosine 5-monophosphate + Water + Nicotinamide adenine dinucleotide <-> 6-Thioxanthine 5-monophosphate + proton + Nicotinamide adenine dinucleotide - reduced  (cytosol)
   Genes: WP_000944174.1

44. ATP:viomycin O-phosphotransferase
   ATP + Viomycin <-> ADP + proton + O-Phosphoviomycin  (cytosol)
   Genes: SEEE4647_RS36095 or WP_000002900.1

Subsystem: Xenobiotics metabolism